One subsystem of KBase model GCF_000011325.1, a genome-scale metabolic model of Corynebacterium glutamicum ATCC 13032: 7 reactions and 6 genes.
The model file names no subsystems; reactions are grouped by the subsystem or pathway that their identifiers have in BiGG, VMH, KEGG or MetaCyc, so a group may be only a fragment of its pathway.

1. 1D-myo-Inositol 1-phosphate phosphohydrolase, EC 3.1.3.25
   H2O + Inositol 1-phosphate -> Phosphate + L-Inositol  (cytosol)
   Genes: CGL_RS09500 [NCgl1834]

2. myo-Inositol-1-phosphate synthase
   Inositol 1-phosphate <-> D-glucose-6-phosphate  (cytosol)
   Genes: CGL_RS14930 [NCgl2894]

3. 2-Deoxy-5-keto-D-gluconic acid 6-phosphate Dihydroxyacetone phosphate-lyase, EC 4.1.2.29
   DKHP <-> Glycerone-phosphate + 3-Oxopropanoate  (cytosol)
   Genes: CGL_RS00835 [NCgl0156]

4. 1D-myo-Inositol 4-phosphate phosphohydrolase, EC 3.1.3.25
   H2O + Inositol 4-phosphate -> Phosphate + L-Inositol  (cytosol)
   Genes: CGL_RS09500 [NCgl1834]

5. 2,4,6/3,5-Pentahydroxycyclohexanone hydro-lyase, EC 4.2.1.44
   2-Inosose -> H2O + DKDI  (cytosol)
   Genes: CGL_RS00855 [NCgl0160]

6. 3D-(3,5/4)-Trihydroxycyclohexane-1,2-dione acylhydrolase (decyclizing), EC 3.7.1.-, 3.7.1.22
   H2O + DKDI -> H+ + 5-Deoxy glucuronic acid  (cytosol)
   Genes: iolD [NCgl0159]

7. 5-Deoxy-glucuranate isomerase, EC 5.3.1.-
   5-Deoxy glucuronic acid <-> DKH  (cytosol)
   Genes: iolB [NCgl0158]

Subsystem: Inositol phosphate metabolism